AGORA2 Enterococcus faecium E1578: Glycine, serine, alanine, and threonine metabolism
Organism: Enterococcus faecium E1578
8 reactions and 8 genes.

- L-Aspartate 4-semialdehyde + NADP+ + phosphate <-> 4-Phospho-L-aspartate + H+ + NADPH in the cytosol. aspartate-semialdehyde dehydrogenase (EC 1.2.1.11), encoded by 1138900.3.446_2.peg.
- L-aspartate + ATP <-> 4-Phospho-L-aspartate + ADP in the cytosol. aspartate kinase (EC 2.7.2.4), encoded by 1138900.3.447.peg.
- S-Aminomethyldihydrolipoylprotein + 5,6,7,8-Tetrahydrofolate -> Dihydrolipolprotein + 5,10-Methylenetetrahydrofolate + Ammonium in the cytosol. glycine cleavage complex (EC 2.1.2.10), encoded by unknown gene and OIC_RS08395.
- Dihydrolipolprotein + NAD+ -> H+ + Lipoylprotein + NADH in the cytosol. glycine-cleavage complex (EC 1.8.1.4), encoded by (unknown gene and OIC_RS08395) or (unknown gene and OIC_RS08395 and unknown gene).
- L-serine + 5,6,7,8-Tetrahydrofolate <-> Glycine + H2O + 5,10-Methylenetetrahydrofolate in the cytosol. Glycine Hydroxymethyltransferase, Reversible (EC 2.1.2.1), encoded by 1138900.3.2068.peg.
- Acetyl-CoA + Glycine <-> L-2-amino-3-oxobutanoic acid + CoA in the cytosol. glycine C-acetyltransferase (EC 2.3.1.29), encoded by 1138900.3.1385_4.peg.
- 3-Phospho-D-glycerate + NAD+ <-> 3-phosphonatooxypyruvate(3-) + H+ + NADH in the cytosol. 3-Phospho-D-glycerateNAD+ 2-oxidoreductase (EC 1.1.1.95), encoded by 1138900.3.1784.peg or 1138900.3.2108.peg.
- NAD+ + L-threonine -> L-2-amino-3-oxobutanoic acid + H+ + NADH in the cytosol. L-threonine dehydrogenase (EC 1.1.1.103), encoded by 1138900.3.1384.peg.

Genes: 1138900.3.446_2.peg, 1138900.3.447.peg, OIC_RS08395, 1138900.3.2068.peg, 1138900.3.1385_4.peg, 1138900.3.1784.peg, 1138900.3.2108.peg, 1138900.3.1384.peg